Mb_iAF692 (ankueken/network_reduction_by_balanced_complexes): Coenzyme B Biosynthesis
Organism: an organism or community that the file does not name
24 reactions and 5 genes.

- Acetyl CoA + 2 Oxoglutarate -> Coenzyme A + H + trans homoaconitate in the cytosol. alpha ketoglutarateCoA ligase (EC 4.1.3), encoded by MBd1785. PROTEIN_ASSOCIATION: AksA
PROTEIN_CLASS:
- H2O + trans homoaconitate -> S homocitrate in the cytosol. trans homoaconitate hydrolase, no gene assigned. PROTEIN_ASSOCIATION:
PROTEIN_CLASS:
- S homocitrate -> H2O + cis homoaconitate in the cytosol. S homocitrate dehydratase, no gene assigned. PROTEIN_ASSOCIATION:
PROTEIN_CLASS:
- H2O + cis homoaconitate -> threo isohomocitrate in the cytosol. cis homoaconitate hydrolase, encoded by MBd2868 and MBd3144. PROTEIN_ASSOCIATION: ( AksD and AksE )
PROTEIN_CLASS:
- threo isohomocitrate + Nicotinamide adenine dinucleotide -> CO2 + Nicotinamide adenine dinucleotide reduced + 2 oxohexanedioic acid in the cytosol. threo isohomocitrate dehydrogenase, encoded by MBd3150. PROTEIN_ASSOCIATION: AksF
PROTEIN_CLASS:
- Acetyl CoA + H2O + 2 oxohexanedioic acid -> R homo 2citrate + Coenzyme A + H in the cytosol. alpha ketoadipateCoA ligase, encoded by MBd1785. PROTEIN_ASSOCIATION: AksA
PROTEIN_CLASS:
- R homo 2citrate -> cis homo 2aconitate + H2O in the cytosol. R homo 2citrate dehydratase (EC 4.2.1.114), encoded by MBd2868 and MBd3144. PROTEIN_ASSOCIATION: ( AksD and AksE )
PROTEIN_CLASS:
- cis homo 2aconitate + H2O -> threo iso homo 2citrate in the cytosol. cis homo 2aconitate hydrolase (EC 4.2.1.114), encoded by MBd2868 and MBd3144. PROTEIN_ASSOCIATION: ( AksD and AksE )
PROTEIN_CLASS:
- Nicotinamide adenine dinucleotide + threo iso homo 2citrate -> CO2 + Nicotinamide adenine dinucleotide reduced + 2 oxoheptanedioic acid in the cytosol. threo iso homo 2citrate dehydrogenase, encoded by MBd3150. PROTEIN_ASSOCIATION: AksF
PROTEIN_CLASS:
- Acetyl CoA + H2O + 2 oxoheptanedioic acid -> R homo 3citrate + Coenzyme A + H in the cytosol. alpha ketopimelateCoA ligase, encoded by MBd1785. PROTEIN_ASSOCIATION: AksA
PROTEIN_CLASS:
- R homo 3citrate -> H2O + cis homo 3aconitate in the cytosol. R homo 3citrate dehydratase (EC 4.2.1.114), encoded by MBd2868 and MBd3144. PROTEIN_ASSOCIATION: ( AksD and AksE )
PROTEIN_CLASS:
- H2O + cis homo 3aconitate -> threo iso homo 3citrate in the cytosol. cis homo 3aconitate hydrolase (EC 4.2.1.114), encoded by MBd2868 and MBd3144. PROTEIN_ASSOCIATION: ( AksD and AksE )
PROTEIN_CLASS:
- Nicotinamide adenine dinucleotide + threo iso homo 3citrate -> 2 oxooctanedioic acid + CO2 + Nicotinamide adenine dinucleotide reduced in the cytosol. threo iso homo 3citrate dehydrogenase, encoded by MBd3150. PROTEIN_ASSOCIATION: AksF
PROTEIN_CLASS:
- 2 oxooctanedioic acid + H -> 7 oxoheptanoic acid + CO2 in the cytosol. alpha ketosubmerate decarboxylase, no gene assigned. PROTEIN_ASSOCIATION:
PROTEIN_CLASS:
- 7 oxoheptanoic acid + L Cysteine + H + Nicotinamide adenine dinucleotide reduced -> 7 mercaptoheptanoic acid + Nicotinamide adenine dinucleotide + L Serine in the cytosol. 7 mercaptoheptanoate synthase, no gene assigned. PROTEIN_ASSOCIATION:
PROTEIN_CLASS:
- 7 mercaptoheptanoic acid + ATP + L Threonine -> 7 mercaptoheptanoylthreonine + ADP + H + Phosphate in the cytosol. 7 mercaptoheptanoylthreonine synthase, no gene assigned. PROTEIN_ASSOCIATION:
PROTEIN_CLASS:
- 7 mercaptoheptanoylthreonine + ATP -> ADP + coenzyme b + H in the cytosol. coenzyme b synthatse (EC 2.7.1.-), encoded by MBd5036. PROTEIN_ASSOCIATION: AksX
PROTEIN_CLASS:
- threo iso homo 3citrate -> H2O + cis homo 3aconitate in the cytosol. cis homo 3aconitate hydrolase (EC 4.2.1.114), encoded by MBd2868 and MBd3144. PROTEIN_ASSOCIATION: ( AksD and AksE )
PROTEIN_CLASS:
- H2O + cis homo 3aconitate -> R homo 3citrate in the cytosol. R homo 3citrate dehydratase (EC 4.2.1.114), encoded by MBd2868 and MBd3144. PROTEIN_ASSOCIATION: ( AksD and AksE )
PROTEIN_CLASS:
- threo iso homo 2citrate -> cis homo 2aconitate + H2O in the cytosol. cis homo 2aconitate hydrolase (EC 4.2.1.114), encoded by MBd2868 and MBd3144. PROTEIN_ASSOCIATION: ( AksD and AksE )
PROTEIN_CLASS:
- cis homo 2aconitate + H2O -> R homo 2citrate in the cytosol. R homo 2citrate dehydratase (EC 4.2.1.114), encoded by MBd2868 and MBd3144. PROTEIN_ASSOCIATION: ( AksD and AksE )
PROTEIN_CLASS:
- threo isohomocitrate -> H2O + cis homoaconitate in the cytosol. cis homoaconitate hydrolase, encoded by MBd2868 and MBd3144. PROTEIN_ASSOCIATION: ( AksD and AksE )
PROTEIN_CLASS:
- H2O + cis homoaconitate -> S homocitrate in the cytosol. S homocitrate dehydratase, no gene assigned. PROTEIN_ASSOCIATION:
PROTEIN_CLASS:
- S homocitrate -> H2O + trans homoaconitate in the cytosol. trans homoaconitate hydrolase, no gene assigned. PROTEIN_ASSOCIATION:
PROTEIN_CLASS: